gluconeogenesis III in an organism or community that the file does not name
Subsystem of B_producta (DriesClose/Validation-PaRMMoSaHN), a genome-scale metabolic model of an organism or community that the file does not name. It holds 19 reactions and 13 genes.

1. Pyruvate:carbon-dioxide ligase (ADP-forming) (rxn00250_c0), EC 6.4.1.1
   Pyruvate + ATP + H2CO3 => Phosphate + H+ + ADP + Oxaloacetate  (cytosol)
   Genes: OCPOBL_02505
   KEGG R00344; MetaNetX MNXR102391

2. 2-phospho-D-glycerate hydro-lyase (phosphoenolpyruvate-forming) (rxn00459_c0), EC 4.2.1.11
   2-Phospho-D-glycerate <=> H2O + Phosphoenolpyruvate  (cytosol)
   Genes: OCPOBL_03835
   KEGG R00658; MetaNetX MNXR97932

3. D-Fructose-1,6-bisphosphate 1-phosphohydrolase (rxn00549_c0), EC 3.1.3.11
   H2O + D-fructose-1,6-bisphosphate => Phosphate + D-fructose-6-phosphate  (cytosol)
   Genes: OCPOBL_10690
   KEGG R00762; MetaNetX MNXR106670

4. D-glucose-6-phosphate aldose-ketose-isomerase (rxn00558_c0), EC 5.3.1.9
   D-glucose-6-phosphate <=> D-fructose-6-phosphate  (cytosol)
   Genes: OCPOBL_16605 or OCPOBL_20340
   KEGG R00771; MetaNetX MNXR106678

5. beta-D-Glucose 6-phosphate ketol-isomerase (rxn02380_c0), EC 5.3.1.9
   beta-D-Glucose 6-phosphate <=> D-fructose-6-phosphate  (cytosol)
   Genes: OCPOBL_16605 or OCPOBL_20340

6. D-fructose-1,6-bisphosphate D-glyceraldehyde-3-phosphate-lyase (glycerone-phosphate-forming) (rxn00786_c0), EC 4.1.2.13, 4.1.2.7
   D-fructose-1,6-bisphosphate <=> Glycerone-phosphate + Glyceraldehyde3-phosphate  (cytosol)
   Genes: OCPOBL_10280 or OCPOBL_11125 or OCPOBL_14685 or OCPOBL_21585
   KEGG R01068; MetaNetX MNXR99459

7. D-glyceraldehyde-3-phosphate aldose-ketose-isomerase (rxn00747_c0), EC 5.3.1.1
   Glyceraldehyde3-phosphate <=> Glycerone-phosphate  (cytosol)
   Genes: OCPOBL_03765
   KEGG R01015; MetaNetX MNXR104918

8. Sedoheptulose 1,7-bisphosphate D-glyceraldehyde-3-phosphate-lyase (rxn01334_c0), EC 4.1.2.13, 4.1.2.7
   Sedoheptulose 1,7-bisphosphate <=> Glycerone-phosphate + D-Erythrose4-phosphate  (cytosol)
   Genes: OCPOBL_10280 or OCPOBL_11125 or OCPOBL_14685 or OCPOBL_21585
   KEGG R01829; MetaNetX MNXR99461

9. D-Fructose 1-phosphate D-glyceraldehyde-3-phosphate-lyase (rxn01870_c0), EC 4.1.2.13, 4.1.2.7
   D-fructose-1-phosphate <=> Glycerone-phosphate + D-Glyceraldehyde  (cytosol)
   Genes: OCPOBL_10280 or OCPOBL_11125 or OCPOBL_14685 or OCPOBL_21585
   KEGG R02568; MetaNetX MNXR99460

10. beta-D-fructose-1,6-bisphosphate D-glyceraldehyde-3-phosphate-lyase (glycerone-phosphate-forming) (rxn15116_c0), EC 4.1.2.13, 4.1.2.7
   1,6-di-O-phosphonato-beta-D-fructofuranose <=> Glycerone-phosphate + Glyceraldehyde3-phosphate  (cytosol)
   Genes: OCPOBL_10280 or OCPOBL_11125 or OCPOBL_14685 or OCPOBL_21585

11. D-Glyceraldehyde-3-phosphate:NAD+ oxidoreductase(phosphorylating) (rxn00781_c0), EC 1.2.1.12
   Phosphate + NAD + Glyceraldehyde3-phosphate <=> H+ + NADH + 1,3-Bisphospho-D-glycerate  (cytosol)
   Genes: OCPOBL_03755
   KEGG R01061; MetaNetX MNXR100040

12. ATP:3-phospho-D-glycerate 1-phosphotransferase (rxn01100_c0), EC 2.7.2.3
   ATP + 3-Phosphoglycerate <=> ADP + 1,3-Bisphospho-D-glycerate  (cytosol)
   Genes: OCPOBL_03760
   KEGG R01512; MetaNetX MNXR102538

13. 2,3-bisphospho-D-glycerate 2-phosphohydrolase (rxn01104_c0), EC 5.4.2.11, 3.1.3.13
   H2O + DPG => Phosphate + 2 H+ + 3-Phosphoglycerate  (cytosol)

14. 2-Phospho-D-glycerate 2,3-phosphomutase (rxn01106_c0), EC 5.4.2.12
   2-Phospho-D-glycerate <=> 3-Phosphoglycerate  (cytosol)
   Genes: OCPOBL_03795
   KEGG R01518; MetaNetX MNXR102547

15. alpha-D-Glucose 6-phosphate ketol-isomerase (rxn01977_c0), EC 5.3.1.9
   D-glucose-6-phosphate <=> beta-D-Glucose 6-phosphate  (cytosol)
   Genes: OCPOBL_16605 or OCPOBL_20340

16. 3-Phospho-D-erythronate hydro-lyase (rxn02936_c0), EC 4.2.1.11
   3-Phospho-D-erythronate <=> H2O + Phosphoenol-4-deoxy-3-tetrulosonate  (cytosol)
   Genes: OCPOBL_03835
   KEGG R04206; MetaNetX MNXR108733

17. alpha-D-Glucose 6-phosphate ketol-isomerase (rxn15364_c0), EC 5.3.1.9
   6-O-phosphonato-alpha-D-glucopyranose <=> 6-O-phosphonato-beta-D-fructofuranose  (cytosol)
   Genes: OCPOBL_16605 or OCPOBL_20340

18. beta-D-Fructose 1,6-bisphosphate 1-phosphohydrolase (rxn15494_c0), EC 3.1.3.11
   H2O + 1,6-di-O-phosphonato-beta-D-fructofuranose => Phosphate + 6-O-phosphonato-beta-D-fructofuranose  (cytosol)
   Genes: OCPOBL_10690

19. Fructose-bisphosphatase (rxn33589_c0), EC 3.1.3.11
   H2O + 1,6-di-O-phosphonato-beta-D-fructofuranose => Phosphate + D-fructose-6-phosphate  (cytosol)
   Genes: OCPOBL_10690